AGORA2 Salmonella enterica subsp enterica serovar Enteritidis str 607308 9: Pentose and glucuronate interconversions
Organism: Salmonella enterica subsp enterica serovar Enteritidis str 607308 9
16 reactions and 18 genes.

1. arabinose-5-phosphate isomerase, EC 5.3.1.13
   D-ribulose 5-phosphate(2-) <=> D-Arabinose 5-phosphate  (cytosol)
   Genes: SEEE3089_RS36955
   MetaNetX MNXR300

2. altronate hydrolase, EC 4.2.1.7
   D-Altronate => 2-Dehydro-3-deoxy-D-gluconate + H2O  (cytosol)
   Genes: SEEE3089_RS44355
   MetaNetX MNXR686

3. 2-dehydro-3-deoxygluconokinase, EC 2.7.1.178, 2.7.1.45
   2-Dehydro-3-deoxy-D-gluconate + ATP => 2-Dehydro-3-deoxy-D-gluconate 6-phosphate + ADP + H+  (cytosol)
   Genes: SEEE3089_RS29075

4. L-arabinose isomerase, EC 5.3.1.4
   L-arabinose <=> L-Ribulose  (cytosol)
   Genes: SEEE3089_RS25995
   MetaNetX MNXR5440

5. glucuronate isomerase (D-glucuronate), EC 5.3.1.12
   D-glucuronate <=> D-Fructuronate  (cytosol)
   Genes: SEEE3089_RS36090
   MetaNetX MNXR2849

6. Mannonate oxidoreductase, EC 1.1.1.57
   D-Mannonate + NAD+ <=> D-Fructuronate + H+ + NADH  (cytosol)
   Genes: SEEE3089_RS35825 or SEEE3089_RS40990 or SEEE3089_RS36085
   MetaNetX MNXR3421

7. glucuronate isomerase (D-galacturonate), EC 5.3.1.12
   D-Galacturonate <=> D-Tagaturonate  (cytosol)
   Genes: SEEE3089_RS36090
   MetaNetX MNXR84894

8. 3-keto-L-gulonate 6-phosphate decarboxylase, EC 4.1.1.85
   3-keto-L-gulonate-6-phosphate + H+ => CO2 + L-Xylulose 5-phosphate  (cytosol)
   Genes: SEEE3089_RS31300
   MetaNetX MNXR3177

9. L-ribulose-5-phosphate 3-epimerase, EC 5.1.3.22, 5.-.-.-
   L-Ribulose 5-phosphate <=> L-Xylulose 5-phosphate  (cytosol)
   Genes: 891412.3.1510_37.peg or 891412.3.1803_38.peg or 891412.3.897_38.peg
   MetaNetX MNXR5347

10. Lacaldehyde reductase (R-propane-1,2-diol forming), NADPH, EC 1.1.1.21
   H+ + (R)-lactaldehyde + NADPH <=> (R)-propane-1,2-diol + NADP+  (cytosol)
   Genes: SEEE3089_RS30395
   MetaNetX MNXR15079

11. D-mannonate hydrolyase, EC 4.2.1.8
   D-Mannonate => 2-Dehydro-3-deoxy-D-gluconate + H2O  (cytosol)
   Genes: SEEE3089_RS36080
   MetaNetX MNXR3617

12. L-ribulose-phosphate 4-epimerase, EC 5.1.3.4
   L-Ribulose 5-phosphate <=> D-xylulose 5-phosphate(2-)  (cytosol)
   Genes: SEEE3089_RS25990
   MetaNetX MNXR4588

13. Rhamnulokinase, EC 2.7.1.5
   ATP + L-xylulose <=> ADP + H+ + L-Xylulose 1-phosphate  (cytosol)
   Genes: SEEE3089_RS32465
   MetaNetX MNXR73818

14. xylose isomerase, EC 5.3.1.5
   aldehydo-D-xylose <=> D-xylulose  (cytosol)
   Genes: SEEE3089_RS29340
   MetaNetX MNXR93714

15. 3-Dehydro-L-gulonate:NAD+ 2-oxidoreductase, EC 1.1.1.130
   3-dehydro-L-gulonate + NADP+ <=> (4R,5S)-4,5,6-trihydroxy-2,3-dioxohexanoate + H+ + NADPH  (cytosol)
   Genes: SEEE3089_RS29375
   MetaNetX MNXR5409

16. 2,3 dioxo-L-gulonate reductase, EC 1.1.1.-
   (4R,5S)-4,5,6-trihydroxy-2,3-dioxohexanoate + H+ + NADH => 3-dehydro-L-gulonate + NAD+  (cytosol)
   Genes: SEEE3089_RS29375
   MetaNetX MNXR1722